A KEGG organism pathway
Organism: Cellulophaga baltica 18 (Prokaryotes > Bacteria > Bacteroidota > Cellulophaga)
The steps and any description are KEGG's general ones. This genome's genes are matched to them by orthology.

[Genes]
* M666_09770: glycosyl hydrolase [K01190; EC 3.2.1.23]
* M666_09785: glycoside hydrolase [K01190; EC 3.2.1.23]
* M666_09700: hypothetical protein [K01190; EC 3.2.1.23]
* M666_09710: glycoside hydrolase [K01190; EC 3.2.1.23]
* M666_09905: threonine synthase [K01190; EC 3.2.1.23]
* M666_18870: beta-N-acetylhexosaminidase [K12373; EC 3.2.1.52]
* M666_19650: hypothetical protein [K01206; EC 3.2.1.51]
* M666_19655: alpha-L-fucosidase [K01206; EC 3.2.1.51]
* M666_00075: alpha-L-fucosidase [K01206; EC 3.2.1.51]
* M666_09580: alpha-L-fucosidase [K01206; EC 3.2.1.51]
* M666_09615: alpha-L-fucosidase [K01206; EC 3.2.1.51]
* M666_09635: alpha-L-fucosidase [K01206; EC 3.2.1.51]
* M666_09640: alpha-L-fucosidase [K01206; EC 3.2.1.51]
* M666_00030: alpha-L-fucosidase [K15923; EC 3.2.1.51]
* M666_07560: glycosylasparaginase [K01444; EC 3.5.1.26]

The pathway described above: Other glycan degradation - Cellulophaga baltica 18
KEGG pathway cbat00511
Class: Metabolism > Glycan biosynthesis and metabolism
